Pathway: beta-Lactam resistance - Vibrio parahaemolyticus BB22OP
KEGG pathway vpb01501
Organism: Vibrio parahaemolyticus BB22OP (Prokaryotes > Bacteria > other Gammaproteobacteria > Vibrio)
The steps and any description are KEGG's general ones. This genome's genes are matched to them by orthology.
Class: Human Diseases > Drug resistance: antimicrobial

Interactions and regulation (reference wiring, genes placed by orthology):
* Key: -> activation, -| inhibition, => induced expression, =| repressed expression, --- binding, -+- dissociation, ..> indirect effect, -/- lost interaction, ... state change.
* VPBB_2292 [ompU] -> beta-Lactam antibiotics
* beta-Lactam antibiotics -| VPBB_2609 [mrcA]; VPBB_0693 [mrdA]; VPBB_0434 [ftsI]; the complex of VPBB_1020 [acrB] group (VPBB_1020 [acrB], VPBB_0037 [acrB], VPBB_A0427 [acrB], VPBB_A1089 [acrB]) + VPBB_1019 [acrA] group (VPBB_1019 [acrA], VPBB_A1090 [acrA], VPBB_0038 [acrA], VPBB_0898 [acrA]) + VPBB_0408 [tolC]
* beta-Lactam antibiotics -> VPBB_2186 [ampG]; VPBB_1927 [oppA] group (VPBB_1927 [oppA], VPBB_A1588 [oppA], VPBB_1269 [oppA], VPBB_1926 [oppB], VPBB_1268 [oppB], VPBB_1925 [oppC], VPBB_1267 [oppC], VPBB_1924 [oppD], VPBB_1266 [oppD], VPBB_A1365 [oppF], VPBB_1923 [oppF], VPBB_1265 [oppF]) (indirect effect)
* VPBB_0039 [acrR] =| VPBB_1019 [acrA] group; VPBB_1020 [acrB] group

Genes:
* VPBB_2292: Outer membrane protein OmpU [K08720]
* VPBB_2186: AmpG permease [K08218]
* VPBB_1927: Oligopeptide ABC transporter, periplasmic oligopeptide-binding protein OppA [K15580]
* VPBB_A1588: Oligopeptide ABC transporter periplasmic oligopeptide-binding protein OppA [K15580]
* VPBB_1269: Oligopeptide ABC transporter, periplasmic oligopeptide-binding protein OppA [K15580]
* VPBB_1926: Oligopeptide transport system permease protein OppB [K15581]
* VPBB_1268: Oligopeptide transport system permease protein OppB [K15581]
* VPBB_1925: Oligopeptide transport system permease protein OppC [K15582]
* VPBB_1267: Oligopeptide transport system permease protein OppC [K15582]
* VPBB_A1365: ABC transporter ATP-binding protein [K10823]
* VPBB_1924: Oligopeptide transport ATP-binding protein OppD [K15583]
* VPBB_1266: Oligopeptide transport ATP-binding protein OppD [K15583]
* VPBB_1923: Oligopeptide transport ATP-binding protein OppF [K10823]
* VPBB_1265: Oligopeptide transport ATP-binding protein OppF [K10823]
* VPBB_0039: Transcriptional regulator, TetR family [K18136]
* VPBB_1019: RND efflux system, membrane fusion protein CmeA [K03585]
* VPBB_A1090: RND efflux system membrane fusion protein CmeA [K03585]
* VPBB_0038: putative Co Zn Cd efflux system membrane fusion protein [K03585]
* VPBB_0898: Membrane fusion protein of RND family multidrug efflux pump [K03585]
* VPBB_1020: RND efflux system, inner membrane transporter CmeB [K18138]
* VPBB_0037: RND multidrug efflux transporter [K18138]
* VPBB_A0427: Putative acriflavin resistance protein [K18138]
* VPBB_A1089: RND efflux system inner membrane transporter CmeB [K18138]
* VPBB_0408: Type I secretion outer membrane protein, TolC precursor [K12340]
* VPBB_2609: Multimodular transpeptidase-transglycosylase [K05366; EC 2.4.99.28, 3.4.16.4]
* VPBB_0693: Penicillin-binding protein 2 (PBP-2) [K05515; EC 3.4.16.4]
* VPBB_0434: Cell division protein FtsI [K03587; EC 3.4.16.4]
